AGORA2 Bifidobacterium animalis subsp animalis ATCC 25527: Glutamate metabolism
Organism: Bifidobacterium animalis subsp animalis ATCC 25527
8 reactions and 12 genes.

- D-Glutamate ⇌ 5-Oxo-D-proline + H2O in the cytosol. D-Glutamate hydro-lyase (cyclizing), encoded by BANAN_RS05710.
- D-Glutamate ⇌ L-glutamate in the cytosol. glutamate racemase (EC 5.1.1.3), encoded by 703613.4.1256.peg.
- 2-Oxoglutarate + L-alanine ⇌ L-glutamate + Pyruvate in the cytosol. L-Alanine Transaminase (EC 2.6.1.2), encoded by 703613.4.708.peg.
- ATP + L-glutamate + H+ ⇌ ADP + L-Glutamyl 1-phosphate in the cytosol. ATP:L-glutamate 1-phosphotransferase, encoded by WP_004217923.1 or BANAN_RS04255.
- ATP + L-glutamate + Ammonium → ADP + L-glutamine + H+ + phosphate in the cytosol. Glutamine Synthetase (EC 6.3.1.2), encoded by 703613.4.1211_18.peg or 703613.4.714_18.peg.
- 2 L-glutamate + NADP+ ⇌ 2-Oxoglutarate + L-glutamine + H+ + NADPH in the cytosol. L-Glutamate:NADP+ oxidoreductase (transaminating) (EC 1.4.1.13), encoded by BANAN_RS04490 and BANAN_RS04495.
- L-glutamate + H2O + NADP+ ⇌ 2-Oxoglutarate + H+ + NADPH + Ammonium in the cytosol. glutamate dehydrogenase (NADP) (EC 1.4.1.4), encoded by 703613.4.10_8.peg.
- 2-Oxoglutarate + L-glutamine + H+ + NADH → 2 L-glutamate + NAD+ in the cytosol. glutamate synthase (NADH2) (EC 1.4.1.13), encoded by 703613.4.906_2.peg or 703613.4.907_1.peg.